Cofactor and Prosthetic Group Biosynthesis in an organism or community that the file does not name
Subsystem of iSynCJ816_STAR (GabYvonDurocher/etcGEMs), a genome-scale metabolic model of an organism or community that the file does not name. It holds 91 reactions and 74 genes.
The model file names no subsystems; reactions are grouped by the subsystem or pathway that their identifiers have in BiGG, VMH, KEGG or MetaCyc, so a group may be only a fragment of its pathway.

reaction | equation | compartment | EC | gene rule | PMID
LTHRK: L threonine kinase | ATP C10H12N5O13P3 [cytosol] + L-Threonine [cytosol] + 0.0680583 prot_pool pseudometabolite for unmeasured proteins [autoPACMEN] => ADP C10H12N5O10P2 [cytosol] + H+ [cytosol] + L-Threonine O-3-phosphate [cytosol] | several | 2.7.1.177 | SGL_RS16190 | -
THRPDC: L threonine phosphate decarboxylase | H+ [cytosol] + L-Threonine O-3-phosphate [cytosol] + 0.00162627 prot_pool pseudometabolite for unmeasured proteins [autoPACMEN] => D-1-Aminopropan-2-ol O-phosphate [cytosol] + CO2 [cytosol] | several | 4.1.1.81 | SGL_RS06405 | -
UPP3S: Uroporphyrinogen-III synthase | Hydroxymethylbilane [cytosol] + 0.000543424 prot_pool pseudometabolite for unmeasured proteins [autoPACMEN] => H2O [cytosol] + Uroporphyrinogen III [cytosol] | several | 4.2.1.75 | cobA [SGL_RS12770] | -
UPPDC1: Uroporphyrinogen decarboxylase (uroporphyrinogen III) | 4 H+ [cytosol] + Uroporphyrinogen III [cytosol] + 0.0343077 prot_pool pseudometabolite for unmeasured proteins [autoPACMEN] => 4 CO2 [cytosol] + Coproporphyrinogen III [cytosol] | several | 4.1.1.37 | SGL_RS16675 | -
CPPPGO: Coproporphyrinogen oxidase (O2 required) | Coproporphyrinogen III [cytosol] + 2 H+ [cytosol] + O2 [cytosol] + 0.495344 prot_pool pseudometabolite for unmeasured proteins [autoPACMEN] => 2 CO2 [cytosol] + 2 H2O [cytosol] + Protoporphyrinogen IX [cytosol] | several | 1.3.3.3 | SGL_RS03345 | -
PPPGO: Protoporphyrinogen oxidase (aerobic) | 1.5 O2 [cytosol] + Protoporphyrinogen IX [cytosol] + 0.00102822 prot_pool pseudometabolite for unmeasured proteins [autoPACMEN] => 3 H2O [cytosol] + Protoporphyrin [cytosol] | several | 1.3.3.4 | prmC [SGL_RS09640] or hemJ [SGL_RS03055] | -
FCLT: Ferrochelatase | Fe2+ [cytosol] + Protoporphyrin [cytosol] + 0.00183475 prot_pool pseudometabolite for unmeasured proteins [autoPACMEN] => 2 H+ [cytosol] + Protoheme C34H30FeN4O4 [cytosol] | several | 4.99.1.1 | SGL_RS15155 | -
HEMEOS_TG_forward: Heme O synthase | Farnesyl diphosphate [cytosol] + H2O [cytosol] + Protoheme C34H30FeN4O4 [cytosol] + 0.00145606 prot_pool pseudometabolite for unmeasured proteins [autoPACMEN] => Heme O C49H56FeN4O5 [cytosol] + Diphosphate [cytosol] | several | 2.5.1.- | SGL_RS10195 | -
HEMEOS_TG_reverse: Heme O synthase | Heme O C49H56FeN4O5 [cytosol] + Diphosphate [cytosol] + 0.00145606 prot_pool pseudometabolite for unmeasured proteins [autoPACMEN] => Farnesyl diphosphate [cytosol] + H2O [cytosol] + Protoheme C34H30FeN4O4 [cytosol] | several | 2.5.1.- | SGL_RS10195 | -
HEMEAS_TG_forward: Heme A synthase | H2O [cytosol] + Heme O C49H56FeN4O5 [cytosol] + 0.0015094 prot_pool pseudometabolite for unmeasured proteins [autoPACMEN] => 4 H+ [cytosol] + Heme A C49H55FeN4O6 [cytosol] | several | - | SGL_RS10200 | -
HEMEAS_TG_reverse: Heme A synthase | 4 H+ [cytosol] + Heme A C49H55FeN4O6 [cytosol] + 0.0015094 prot_pool pseudometabolite for unmeasured proteins [autoPACMEN] => H2O [cytosol] + Heme O C49H56FeN4O5 [cytosol] | several | - | SGL_RS10200 | -
CPPPGO2: Oxygen Independent coproporphyrinogen-III oxidase | 2 S-Adenosyl-L-methionine [cytosol] + Coproporphyrinogen III [cytosol] + 0.430065 prot_pool pseudometabolite for unmeasured proteins [autoPACMEN] => 2 CO2 [cytosol] + 2 5'-Deoxyadenosine [cytosol] + 2 L-Methionine [cytosol] + Protoporphyrinogen IX [cytosol] | several | 1.3.98.3, 1.3.99.22 | hemN [SGL_RS10380] or SGL_RS05455 | -
5DOAN: 5'-deoxyadenosine nuclosidase | 5'-Deoxyadenosine + H2O => 5'-deoxyribose + Adenine | cytosol | - | - | -
BTS4_TG_reverse: Biotin synthase | Biotin [cytosol] + 5'-Deoxyadenosine [cytosol] + H+ [cytosol] + L-Methionine [cytosol] + 4.20407e-05 prot_pool pseudometabolite for unmeasured proteins [autoPACMEN] => S-Adenosyl-L-methionine [cytosol] + Dethiobiotin [cytosol] + Sulfur [cytosol] | several | 2.8.1.6 | SGL_RS07055 | -
UPP3MT: Uroporphyrinogen methyltransferase | 2 S-Adenosyl-L-methionine [cytosol] + Uroporphyrinogen III [cytosol] + 0.732447 prot_pool pseudometabolite for unmeasured proteins [autoPACMEN] => 2 S-Adenosyl-L-homocysteine [cytosol] + Dihydrosirohydrochlorin [cytosol] + H+ [cytosol] | several | 2.1.1.107 | cobA [SGL_RS14480] | -
BTS4_TG_forward: Biotin synthase | S-Adenosyl-L-methionine [cytosol] + Dethiobiotin [cytosol] + Sulfur [cytosol] + 4.20407e-05 prot_pool pseudometabolite for unmeasured proteins [autoPACMEN] => Biotin [cytosol] + 5'-Deoxyadenosine [cytosol] + H+ [cytosol] + L-Methionine [cytosol] | several | 2.8.1.6 | SGL_RS07055 | -
GTPCI: GTP cyclohydrolase I | GTP C10H12N5O14P3 [cytosol] + H2O [cytosol] + 0.000172098 prot_pool pseudometabolite for unmeasured proteins [autoPACMEN] => 2-Amino-4-hydroxy-6-(erythro-1,2,3-trihydroxypropyl)dihydropteridine triphosphate [cytosol] + Formate [cytosol] + H+ [cytosol] | several | 3.5.4.16 | folE [SGL_RS14545] | -
DNTPPA: Dihydroneopterin triphosphate pyrophosphatase | 2-Amino-4-hydroxy-6-(erythro-1,2,3-trihydroxypropyl)dihydropteridine triphosphate [cytosol] + H2O [cytosol] + 0.00201134 prot_pool pseudometabolite for unmeasured proteins [autoPACMEN] => Dihydroneopterin monophosphate [cytosol] + H+ [cytosol] + Diphosphate [cytosol] | several | 3.6.1.67 | SGL_RS05605 or SGL_RS16030 or SGL_RS14875 | -
DNMPPA: Dihydroneopterin monophosphate dephosphorylase | Dihydroneopterin monophosphate [cytosol] + H2O [cytosol] + 0.434885 prot_pool pseudometabolite for unmeasured proteins [autoPACMEN] => Dihydroneopterin [cytosol] + Phosphate [cytosol] | several | 3.6.1.- | SGL_RS05605 or SGL_RS16030 or SGL_RS14875 | -
ASPO6: L-aspartate oxidase | L-Aspartate [cytosol] + O2 [cytosol] + 0.0751902 prot_pool pseudometabolite for unmeasured proteins [autoPACMEN] => Hydrogen peroxide [cytosol] + H+ [cytosol] + Iminoaspartate [cytosol] | several | 1.4.3.16 | nadB [SGL_RS17230] | -
QULNS: Quinolinate synthase | Dihydroxyacetone phosphate [cytosol] + Iminoaspartate [cytosol] + 0.00147962 prot_pool pseudometabolite for unmeasured proteins [autoPACMEN] => 2 H2O [cytosol] + Phosphate [cytosol] + Quinolinate [cytosol] | several | 2.5.1.72 | nadA [SGL_RS17340] | -
NNDPR: Nicotinate-nucleotide diphosphorylase (carboxylating) | 2 H+ [cytosol] + 5-Phospho-alpha-D-ribose 1-diphosphate [cytosol] + Quinolinate [cytosol] + 0.00148023 prot_pool pseudometabolite for unmeasured proteins [autoPACMEN] => CO2 [cytosol] + Nicotinate D-ribonucleotide [cytosol] + Diphosphate [cytosol] | several | 2.4.2.19 | SGL_RS11305 | -
NADK: NAD kinase | ATP C10H12N5O13P3 [cytosol] + Nicotinamide adenine dinucleotide [cytosol] + 0.000294515 prot_pool pseudometabolite for unmeasured proteins [autoPACMEN] => ADP C10H12N5O10P2 [cytosol] + H+ [cytosol] + Nicotinamide adenine dinucleotide phosphate [cytosol] | several | 2.7.1.23 | SGL_RS09345 or SGL_RS12025 | -
MOHMT: 3-methyl-2-oxobutanoate hydroxymethyltransferase | 3-Methyl-2-oxobutanoate [cytosol] + H2O [cytosol] + 5,10-Methylenetetrahydrofolate [cytosol] + 0.0098953 prot_pool pseudometabolite for unmeasured proteins [autoPACMEN] => 2-Dehydropantoate [cytosol] + 5,6,7,8-Tetrahydrofolate [cytosol] | several | 2.1.2.11 | panB [SGL_RS16615] | -
DPR: 2-dehydropantoate 2-reductase | 2-Dehydropantoate [cytosol] + H+ [cytosol] + Nicotinamide adenine dinucleotide phosphate - reduced [cytosol] + 0.000464979 prot_pool pseudometabolite for unmeasured proteins [autoPACMEN] => Nicotinamide adenine dinucleotide phosphate [cytosol] + (R)-Pantoate [cytosol] | several | 1.1.1.169 | ilvC [SGL_RS17215] | -
PANTS: Pantothenate synthase | Beta-Alanine [cytosol] + ATP C10H12N5O13P3 [cytosol] + (R)-Pantoate [cytosol] + 0.00523923 prot_pool pseudometabolite for unmeasured proteins [autoPACMEN] => AMP C10H12N5O7P [cytosol] + H+ [cytosol] + (R)-Pantothenate [cytosol] + Diphosphate [cytosol] | several | 6.3.2.1 | SGL_RS10105 | -
PNTK: Pantothenate kinase | ATP C10H12N5O13P3 [cytosol] + (R)-Pantothenate [cytosol] + 0.00448252 prot_pool pseudometabolite for unmeasured proteins [autoPACMEN] => D-4'-Phosphopantothenate [cytosol] + ADP C10H12N5O10P2 [cytosol] + H+ [cytosol] | several | 2.7.1.33 | SGL_RS09870 | -
PPNCL2: Phosphopantothenate-cysteine ligase | D-4'-Phosphopantothenate [cytosol] + CTP C9H12N3O14P3 [cytosol] + L-Cysteine [cytosol] + 0.00637577 prot_pool pseudometabolite for unmeasured proteins [autoPACMEN] => N-((R)-4-Phosphopantothenoyl)-L-cysteine [cytosol] + CMP C9H12N3O8P [cytosol] + H+ [cytosol] + Diphosphate [cytosol] | several | 6.3.2.5 | coaBC [SGL_RS08945] | -
PPCDC: Phosphopantothenoylcysteine decarboxylase | N-((R)-4-Phosphopantothenoyl)-L-cysteine [cytosol] + H+ [cytosol] + 0.00646116 prot_pool pseudometabolite for unmeasured proteins [autoPACMEN] => CO2 [cytosol] + Pantetheine 4'-phosphate [cytosol] | several | 4.1.1.36 | coaBC [SGL_RS08945] | -
PTPATi_TG_forward: Pantetheine-phosphate adenylyltransferase | ATP C10H12N5O13P3 [cytosol] + H+ [cytosol] + Pantetheine 4'-phosphate [cytosol] + 0.00100699 prot_pool pseudometabolite for unmeasured proteins [autoPACMEN] => Dephospho-CoA [cytosol] + Diphosphate [cytosol] | several | 2.7.7.3 | coaD [SGL_RS15225] | -
DPCOAK: Dephospho-CoA kinase | ATP C10H12N5O13P3 [cytosol] + Dephospho-CoA [cytosol] + 0.0043291 prot_pool pseudometabolite for unmeasured proteins [autoPACMEN] => ADP C10H12N5O10P2 [cytosol] + Coenzyme A [cytosol] + H+ [cytosol] | several | 2.7.1.24 | SGL_RS16940 | -
PTPATi_TG_reverse: Pantetheine-phosphate adenylyltransferase | Dephospho-CoA [cytosol] + Diphosphate [cytosol] + 0.00100699 prot_pool pseudometabolite for unmeasured proteins [autoPACMEN] => ATP C10H12N5O13P3 [cytosol] + H+ [cytosol] + Pantetheine 4'-phosphate [cytosol] | several | 2.7.7.3 | coaD [SGL_RS15225] | -
DHFR_TG_reverse: Dihydrofolate reductase | Nicotinamide adenine dinucleotide phosphate [cytosol] + 5,6,7,8-Tetrahydrofolate [cytosol] + 0.000351133 prot_pool pseudometabolite for unmeasured proteins [autoPACMEN] => 7,8-Dihydrofolate [cytosol] + H+ [cytosol] + Nicotinamide adenine dinucleotide phosphate - reduced [cytosol] | several | 1.5.1.3 | folP [SGL_RS05470] | -
DHFR_TG_forward: Dihydrofolate reductase | 7,8-Dihydrofolate [cytosol] + H+ [cytosol] + Nicotinamide adenine dinucleotide phosphate - reduced [cytosol] + 0.000696693 prot_pool pseudometabolite for unmeasured proteins [autoPACMEN] => Nicotinamide adenine dinucleotide phosphate [cytosol] + 5,6,7,8-Tetrahydrofolate [cytosol] | several | 1.5.1.3 | folP [SGL_RS05470] | -
ASP1DC: Aspartate 1-decarboxylase | L-Aspartate [cytosol] + H+ [cytosol] + 0.00786062 prot_pool pseudometabolite for unmeasured proteins [autoPACMEN] => Beta-Alanine [cytosol] + CO2 [cytosol] | several | 4.1.1.15, 4.1.1.11 | SGL_RS14880 or SGL_RS04385 | -
TMPPP: Thiamine-phosphate diphosphorylase | 2-Methyl-4-amino-5-hydroxymethylpyrimidine diphosphate [cytosol] + 4-Methyl-5-(2-phosphoethyl)-thiazole [cytosol] + H+ [cytosol] + 1.05336e-05 prot_pool pseudometabolite for unmeasured proteins [autoPACMEN] => Diphosphate [cytosol] + Thiamin monophosphate [cytosol] | several | 2.5.1.3 | SGL_RS03970 | -
TMPK_TG_forward: Thiamine-phosphate kinase | ATP C10H12N5O13P3 [cytosol] + Thiamin monophosphate [cytosol] + 0.173316 prot_pool pseudometabolite for unmeasured proteins [autoPACMEN] => ADP C10H12N5O10P2 [cytosol] + Thiamine diphosphate [cytosol] | several | 2.7.4.16 | SGL_RS03020 | -
OXGDC2: 2-oxoglutarate decarboxylase | 2-Oxoglutarate [cytosol] + H+ [cytosol] + Thiamine diphosphate [cytosol] + 0.0114814 prot_pool pseudometabolite for unmeasured proteins [autoPACMEN] => CO2 [cytosol] + Succinate semialdehyde-thiamin diphosphate anion [cytosol] | several | 4.1.1.71 | menD [SGL_RS14335] | -
SHCHCS2: 2-succinyl-6-hydroxy-2,4-cyclohexadiene 1-carboxylate synthase | Isochorismate [cytosol] + Succinate semialdehyde-thiamin diphosphate anion [cytosol] + 0.00276245 prot_pool pseudometabolite for unmeasured proteins [autoPACMEN] => 2-Succinyl-6-hydroxy-2,4-cyclohexadiene-1-carboxylate [cytosol] + Pyruvate [cytosol] + Thiamine diphosphate [cytosol] | several | - | menD [SGL_RS14335] | -
SUCBZS: O-succinylbenzoate-CoA synthase | 2-Succinyl-6-hydroxy-2,4-cyclohexadiene-1-carboxylate [cytosol] + 8.24861e-05 prot_pool pseudometabolite for unmeasured proteins [autoPACMEN] => H2O [cytosol] + O-Succinylbenzoate [cytosol] | several | 4.2.1.113 | menC [SGL_RS13720] | -
SUCBZL: O-succinylbenzoate-CoA ligase | ATP C10H12N5O13P3 [cytosol] + Coenzyme A [cytosol] + O-Succinylbenzoate [cytosol] + 0.000279161 prot_pool pseudometabolite for unmeasured proteins [autoPACMEN] => AMP C10H12N5O7P [cytosol] + Diphosphate [cytosol] + O-Succinylbenzoyl-CoA [cytosol] | several | 6.2.1.26 | SGL_RS14105 | -
DXPS: 1-deoxy-D-xylulose 5-phosphate synthase | Glyceraldehyde 3-phosphate [cytosol] + H+ [cytosol] + Pyruvate [cytosol] + 0.00393016 prot_pool pseudometabolite for unmeasured proteins [autoPACMEN] => CO2 [cytosol] + 1-deoxy-D-xylulose 5-phosphate [cytosol] | several | 2.2.1.7 | SGL_RS04515 | -
DXPRIi: 1-deoxy-D-xylulose reductoisomerase | 1-deoxy-D-xylulose 5-phosphate [cytosol] + H+ [cytosol] + Nicotinamide adenine dinucleotide phosphate - reduced [cytosol] + 0.000358013 prot_pool pseudometabolite for unmeasured proteins [autoPACMEN] => 2-C-methyl-D-erythritol 4-phosphate [cytosol] + Nicotinamide adenine dinucleotide phosphate [cytosol] | several | 1.1.1.267 | dxr [SGL_RS13380] | -
MEPCT: 2-C-methyl-D-erythritol 4-phosphate cytidylyltransferase | 2-C-methyl-D-erythritol 4-phosphate [cytosol] + CTP C9H12N3O14P3 [cytosol] + H+ [cytosol] + 0.000141431 prot_pool pseudometabolite for unmeasured proteins [autoPACMEN] => 4-(cytidine 5'-diphospho)-2-C-methyl-D-erythritol [cytosol] + Diphosphate [cytosol] | several | 2.7.7.60 | SGL_RS11415 | -
CDPMEK: 4-(cytidine 5'-diphospho)-2-C-methyl-D-erythritol kinase | 4-(cytidine 5'-diphospho)-2-C-methyl-D-erythritol [cytosol] + ATP C10H12N5O13P3 [cytosol] + 0.0014236 prot_pool pseudometabolite for unmeasured proteins [autoPACMEN] => 2-phospho-4-(cytidine 5'-diphospho)-2-C-methyl-D-erythritol [cytosol] + ADP C10H12N5O10P2 [cytosol] + H+ [cytosol] | several | 2.7.1.148 | SGL_RS02315 | -
MECDPS: 2-C-methyl-D-erythritol 2,4-cyclodiphosphate synthase | 2-phospho-4-(cytidine 5'-diphospho)-2-C-methyl-D-erythritol [cytosol] + 0.00193456 prot_pool pseudometabolite for unmeasured proteins [autoPACMEN] => 2-C-methyl-D-erythritol 2,4-cyclodiphosphate [cytosol] + CMP C9H12N3O8P [cytosol] | several | 4.6.1.12 | SGL_RS06450 | -
TMPK_TG_reverse: Thiamine-phosphate kinase | ADP C10H12N5O10P2 [cytosol] + Thiamine diphosphate [cytosol] + 0.173316 prot_pool pseudometabolite for unmeasured proteins [autoPACMEN] => ATP C10H12N5O13P3 [cytosol] + Thiamin monophosphate [cytosol] | several | 2.7.4.16 | SGL_RS03020 | -
PDX5POi: Pyridoxine 5'-phosphate oxidase | O2 [cytosol] + Pyridoxine 5'-phosphate [cytosol] + 0.0369174 prot_pool pseudometabolite for unmeasured proteins [autoPACMEN] => Hydrogen peroxide [cytosol] + Pyridoxal 5'-phosphate [cytosol] | several | 1.4.3.5 | pdxH [SGL_RS10830] | -
ADCYRS: Adenosylcobyric acid synthase (glutamine-hydrolysing) | Adenosyl cobyrinate diamide [cytosol] + 4 ATP C10H12N5O13P3 [cytosol] + 4 L-Glutamine [cytosol] + 4 H2O [cytosol] + 0.0042294 prot_pool pseudometabolite for unmeasured proteins [autoPACMEN] => Adenosyl-cobyric acid [cytosol] + 4 ADP C10H12N5O10P2 [cytosol] + 4 L-Glutamate [cytosol] + 4 H+ [cytosol] + 4 Phosphate [cytosol] | several | 6.3.5.10 | cobQ [SGL_RS15620] | -
GLUTRS: Glutamyl-tRNA synthetase | ATP C10H12N5O13P3 [cytosol] + L-Glutamate [cytosol] + TRNA (Glu) [cytosol] + 0.0116749 prot_pool pseudometabolite for unmeasured proteins [autoPACMEN] => AMP C10H12N5O7P [cytosol] + L-Glutamyl-tRNA(Glu) [cytosol] + Diphosphate [cytosol] | several | 6.1.1.17, 6.1.1.24 | SGL_RS14665 | -
GLUTRR: Glutamyl-tRNA reductase | L-Glutamyl-tRNA(Glu) [cytosol] + H+ [cytosol] + Nicotinamide adenine dinucleotide phosphate - reduced [cytosol] + 0.0880111 prot_pool pseudometabolite for unmeasured proteins [autoPACMEN] => L-Glutamate 1-semialdehyde [cytosol] + Nicotinamide adenine dinucleotide phosphate [cytosol] + TRNA (Glu) [cytosol] | several | 1.2.1.70 | hemA [SGL_RS07880] | -
G1SAT: Glutamate-1-semialdehyde aminotransferase | L-Glutamate 1-semialdehyde [cytosol] + 0.0271229 prot_pool pseudometabolite for unmeasured proteins [autoPACMEN] => 5-Amino-4-oxopentanoate [cytosol] | several | 5.4.3.8 | SGL_RS13390 | -
PPBNGS: Porphobilinogen synthase | 2 5-Amino-4-oxopentanoate [cytosol] + 0.00108014 prot_pool pseudometabolite for unmeasured proteins [autoPACMEN] => 2 H2O [cytosol] + H+ [cytosol] + Porphobilinogen [cytosol] | several | 4.2.1.24 | hemB [SGL_RS09590] | -
GLUCYS: Gamma-glutamylcysteine synthetase | ATP C10H12N5O13P3 [cytosol] + L-Cysteine [cytosol] + L-Glutamate [cytosol] + 0.000808067 prot_pool pseudometabolite for unmeasured proteins [autoPACMEN] => ADP C10H12N5O10P2 [cytosol] + Gamma-L-Glutamyl-L-cysteine [cytosol] + H+ [cytosol] + Phosphate [cytosol] | several | 6.3.2.2 | gshA [SGL_RS12490] | -
GTHS: Glutathione synthetase | ATP C10H12N5O13P3 [cytosol] + Gamma-L-Glutamyl-L-cysteine [cytosol] + Glycine [cytosol] + 0.000374669 prot_pool pseudometabolite for unmeasured proteins [autoPACMEN] => ADP C10H12N5O10P2 [cytosol] + Reduced glutathione [cytosol] + H+ [cytosol] + Phosphate [cytosol] | several | 6.3.2.3 | gshB [SGL_RS06800] | -
GTHOr_TG_reverse: Glutathione oxidoreductase | 2 Reduced glutathione [cytosol] + Nicotinamide adenine dinucleotide phosphate [cytosol] + 0.0146338 prot_pool pseudometabolite for unmeasured proteins [autoPACMEN] => Oxidized glutathione [cytosol] + H+ [cytosol] + Nicotinamide adenine dinucleotide phosphate - reduced [cytosol] | several | 1.8.1.7 | SGL_RS18325 and grxC [SGL_RS17425] and grxC [SGL_RS06795] | -
GTHOr_TG_forward: Glutathione oxidoreductase | Oxidized glutathione [cytosol] + H+ [cytosol] + Nicotinamide adenine dinucleotide phosphate - reduced [cytosol] + 6.05538e-05 prot_pool pseudometabolite for unmeasured proteins [autoPACMEN] => 2 Reduced glutathione [cytosol] + Nicotinamide adenine dinucleotide phosphate [cytosol] | several | 1.8.1.7 | SGL_RS18325 and grxC [SGL_RS17425] and grxC [SGL_RS06795] | - Closed in the default model.
DHFS: Dihydrofolate synthase | ATP C10H12N5O13P3 [cytosol] + Dihydropteroate [cytosol] + L-Glutamate [cytosol] + 0.0848608 prot_pool pseudometabolite for unmeasured proteins [autoPACMEN] => ADP C10H12N5O10P2 [cytosol] + 7,8-Dihydrofolate [cytosol] + H+ [cytosol] + Phosphate [cytosol] | several | 6.3.2.12, 6.3.2.17 | SGL_RS08710 | -
ACBIPGT: Adenosyl cobinamide phosphate guanyltransferase | Adenosyl cobinamide phosphate [cytosol] + GTP C10H12N5O14P3 [cytosol] + H+ [cytosol] + 0.0031635 prot_pool pseudometabolite for unmeasured proteins [autoPACMEN] => Adenosine-GDP-cobinamide [cytosol] + Diphosphate [cytosol] | several | 2.7.7.62 | SGL_RS13535 | -
ADOCBLS: Adenosylcobalamin 5'-phosphate synthase | Adenosine-GDP-cobinamide [cytosol] + N1-(alpha-D-ribosyl)-5,6-dimethylbenzimidazole [cytosol] + 0.000189009 prot_pool pseudometabolite for unmeasured proteins [autoPACMEN] => Adenosylcobalamin [cytosol] + GMP C10H12N5O8P [cytosol] + H+ [cytosol] | several | 2.7.8.26 | SGL_RS14280 | -
DBTS: Dethiobiotin synthase | ATP C10H12N5O13P3 [cytosol] + CO2 [cytosol] + 7,8-Diaminononanoate [cytosol] + 0.000610047 prot_pool pseudometabolite for unmeasured proteins [autoPACMEN] => ADP C10H12N5O10P2 [cytosol] + Dethiobiotin [cytosol] + 3 H+ [cytosol] + Phosphate [cytosol] | several | 6.3.3.3 | bioD [SGL_RS15560] | -
NADN: NAD nucleosidase | H2O + Nicotinamide adenine dinucleotide => ADPribose C15H21N5O14P2 + H+ + Nicotinamide | cytosol | 3.5.1.-, 3.2.2.5, 3.2.2.6 | - | -
NMNAT: Nicotinamide-nucleotide adenylyltransferase | ATP C10H12N5O13P3 [cytosol] + H+ [cytosol] + NMN C11H14N2O8P [cytosol] + 0.130528 prot_pool pseudometabolite for unmeasured proteins [autoPACMEN] => Nicotinamide adenine dinucleotide [cytosol] + Diphosphate [cytosol] | several | 2.7.7.18, 2.7.7.1 | SGL_RS16030 | -
TMK: Thiamine kinase | ATP C10H12N5O13P3 + Thiamin => ADP C10H12N5O10P2 + H+ + Thiamin monophosphate | cytosol | 2.7.1.89 | - | -
OPHBDC: Octaprenyl-hydroxybenzoate decarboxylase | 3-Octaprenyl-4-hydroxybenzoate [cytosol] + H+ [cytosol] + 0.00092619 prot_pool pseudometabolite for unmeasured proteins [autoPACMEN] => 2-Octaprenylphenol [cytosol] + CO2 [cytosol] | several | 4.1.1.98 | SGL_RS03420 or SGL_RS02795 | -
DB4PS: 3,4-Dihydroxy-2-butanone-4-phosphate synthase | D-Ribulose 5-phosphate [cytosol] + 0.00257652 prot_pool pseudometabolite for unmeasured proteins [autoPACMEN] => 3,4-dihydroxy-2-butanone 4-phosphate [cytosol] + Formate [cytosol] + H+ [cytosol] | several | 4.1.99.12 | ribA [SGL_RS10240] | -
RBFSa: Riboflavin synthase | 4-(1-D-Ribitylamino)-5-aminouracil [cytosol] + 3,4-dihydroxy-2-butanone 4-phosphate [cytosol] + 0.0873859 prot_pool pseudometabolite for unmeasured proteins [autoPACMEN] => 6,7-Dimethyl-8-(1-D-ribityl)lumazine [cytosol] + 2 H2O [cytosol] + Phosphate [cytosol] | several | 2.5.1.9, 2.5.1.78 | SGL_RS06985 | -
RBFSb: Riboflavin synthase | 2 6,7-Dimethyl-8-(1-D-ribityl)lumazine [cytosol] + 0.0460042 prot_pool pseudometabolite for unmeasured proteins [autoPACMEN] => 4-(1-D-Ribitylamino)-5-aminouracil [cytosol] + Riboflavin C17H20N4O6 [cytosol] | several | 2.5.1.9 | ribE [SGL_RS12575] | -
PMDPHT_TG_reverse: Pyrimidine phosphatase | 4-(1-D-Ribitylamino)-5-aminouracil [cytosol] + Phosphate [cytosol] + 0.00574528 prot_pool pseudometabolite for unmeasured proteins [autoPACMEN] => 5-Amino-6-(5'-phosphoribitylamino)uracil [cytosol] + H2O [cytosol] | several | 3.1.3.104, 3.1.3.- | sixA [SGL_RS13795] | -
PMDPHT_TG_forward: Pyrimidine phosphatase | 5-Amino-6-(5'-phosphoribitylamino)uracil [cytosol] + H2O [cytosol] + 0.00574528 prot_pool pseudometabolite for unmeasured proteins [autoPACMEN] => 4-(1-D-Ribitylamino)-5-aminouracil [cytosol] + Phosphate [cytosol] | several | 3.1.3.104, 3.1.3.- | sixA [SGL_RS13795] | -
RBFK: Riboflavin kinase | ATP C10H12N5O13P3 [cytosol] + Riboflavin C17H20N4O6 [cytosol] + 0.00326467 prot_pool pseudometabolite for unmeasured proteins [autoPACMEN] => ADP C10H12N5O10P2 [cytosol] + FMN C17H19N4O9P [cytosol] + H+ [cytosol] | several | 2.7.1.26 | ribF [SGL_RS07670] | -
FMNAT: FMN adenylyltransferase | ATP C10H12N5O13P3 [cytosol] + FMN C17H19N4O9P [cytosol] + H+ [cytosol] + 0.68099 prot_pool pseudometabolite for unmeasured proteins [autoPACMEN] => Flavin adenine dinucleotide oxidized [cytosol] + Diphosphate [cytosol] | several | 2.7.7.2 | ribF [SGL_RS07670] | -
CYRDAR2_TG_reverse: Cob(II)yrinic acid a,c-diamide reductase (fmn-dependent) | 2 Cob(I)yrinate a,c diamide [cytosol] + FMN C17H19N4O9P [cytosol] + 2 H+ [cytosol] + 0.000728947 prot_pool pseudometabolite for unmeasured proteins [autoPACMEN] => 2 Cob(II)yrinate a,c diamide [cytosol] + Reduced FMN [cytosol] | several | 1.16.8.1 | SGL_RS13365 | -
CYRDAR2_TG_forward: Cob(II)yrinic acid a,c-diamide reductase (fmn-dependent) | 2 Cob(II)yrinate a,c diamide [cytosol] + Reduced FMN [cytosol] + 0.000728947 prot_pool pseudometabolite for unmeasured proteins [autoPACMEN] => 2 Cob(I)yrinate a,c diamide [cytosol] + FMN C17H19N4O9P [cytosol] + 2 H+ [cytosol] | several | 1.16.8.1 | SGL_RS13365 | -
FMNRx2_TG_forward: FMN reductase | FMN C17H19N4O9P [cytosol] + H+ [cytosol] + Nicotinamide adenine dinucleotide phosphate - reduced [cytosol] + 0.000235476 prot_pool pseudometabolite for unmeasured proteins [autoPACMEN] => Reduced FMN [cytosol] + Nicotinamide adenine dinucleotide phosphate [cytosol] | several | 1.5.1.38, 1.5.1.39, 1.5.1.- | SGL_RS11360 | -
FMNRx2_TG_reverse: FMN reductase | Reduced FMN [cytosol] + Nicotinamide adenine dinucleotide phosphate [cytosol] + 0.000235476 prot_pool pseudometabolite for unmeasured proteins [autoPACMEN] => FMN C17H19N4O9P [cytosol] + H+ [cytosol] + Nicotinamide adenine dinucleotide phosphate - reduced [cytosol] | several | 1.5.1.38, 1.5.1.39, 1.5.1.- | SGL_RS11360 | -
APRAUR: 5-amino-6-(5-phosphoribosylamino)uracil reductase | 5-Amino-6-(5'-phosphoribosylamino)uracil [cytosol] + H+ [cytosol] + Nicotinamide adenine dinucleotide phosphate - reduced [cytosol] + 0.0360315 prot_pool pseudometabolite for unmeasured proteins [autoPACMEN] => 5-Amino-6-(5'-phosphoribitylamino)uracil [cytosol] + Nicotinamide adenine dinucleotide phosphate [cytosol] | several | 1.1.1.193 | ribD [SGL_RS13965] | -
PYAM5PO: Pyridoxamine 5'-phosphate oxidase | H2O [cytosol] + O2 [cytosol] + Pyridoxamine 5'-phosphate [cytosol] + 0.00898648 prot_pool pseudometabolite for unmeasured proteins [autoPACMEN] => Hydrogen peroxide [cytosol] + Ammonium [cytosol] + Pyridoxal 5'-phosphate [cytosol] | several | 1.4.3.5 | pdxH [SGL_RS10830] | -
CHRPL: Chorismate pyruvate lyase | Chorismate [cytosol] + 0.0078994 prot_pool pseudometabolite for unmeasured proteins [autoPACMEN] => 4-Hydroxybenzoate [cytosol] + Pyruvate [cytosol] | several | 4.1.3.40 | SGL_RS05860 | -
SHCHCS3: 2-succinyl-6-hydroxy-2,4-cyclohexadiene 1-carboxylate synthase | 2-succinyl-5-enolpyruvyl-6-hydroxy-3-cyclohexene-1-carboxylate [cytosol] + 6.00208e-05 prot_pool pseudometabolite for unmeasured proteins [autoPACMEN] => 2-Succinyl-6-hydroxy-2,4-cyclohexadiene-1-carboxylate [cytosol] + Pyruvate [cytosol] | several | 4.2.99.20 | SGL_RS04775 | -
SEPHCHCS: 2-succinyl-5-enolpyruvyl-6-hydroxy-3-cyclohexene-1-carboxylate synthase | 2-Oxoglutarate [cytosol] + H+ [cytosol] + Isochorismate [cytosol] + 0.0656081 prot_pool pseudometabolite for unmeasured proteins [autoPACMEN] => 2-succinyl-5-enolpyruvyl-6-hydroxy-3-cyclohexene-1-carboxylate [cytosol] + CO2 [cytosol] | several | 2.2.1.9 | menD [SGL_RS14335] | -
DMATT: Dimethylallyltranstransferase | Dimethylallyl diphosphate [cytosol] + Isopentenyl diphosphate [cytosol] + 0.0224547 prot_pool pseudometabolite for unmeasured proteins [autoPACMEN] => Geranyl diphosphate [cytosol] + Diphosphate [cytosol] | several | 2.5.1.1 | SGL_RS02445 | -
GRTT: Geranyltranstransferase | Geranyl diphosphate [cytosol] + Isopentenyl diphosphate [cytosol] + 0.00232792 prot_pool pseudometabolite for unmeasured proteins [autoPACMEN] => Farnesyl diphosphate [cytosol] + Diphosphate [cytosol] | several | 2.5.1.10 | SGL_RS02445 | -
ADCL: 4-aminobenzoate synthase | 4-amino-4-deoxychorismate [cytosol] + 0.00130627 prot_pool pseudometabolite for unmeasured proteins [autoPACMEN] => 4-Aminobenzoate [cytosol] + H+ [cytosol] + Pyruvate [cytosol] | several | 4.1.3.38 | SGL_RS07250 | -
ADCS: 4-amino-4-deoxychorismate synthase | Chorismate [cytosol] + L-Glutamine [cytosol] + 0.0655447 prot_pool pseudometabolite for unmeasured proteins [autoPACMEN] => 4-amino-4-deoxychorismate [cytosol] + L-Glutamate [cytosol] | several | 2.6.1.85 | SGL_RS10370 | -
IPDDI_TG_forward: Isopentenyl-diphosphate D-isomerase | Isopentenyl diphosphate [cytosol] + 0.0165529 prot_pool pseudometabolite for unmeasured proteins [autoPACMEN] => Dimethylallyl diphosphate [cytosol] | several | 5.3.3.2 | SGL_RS11230 | -
IPDDI_TG_reverse: Isopentenyl-diphosphate D-isomerase | Dimethylallyl diphosphate [cytosol] + 0.0165529 prot_pool pseudometabolite for unmeasured proteins [autoPACMEN] => Isopentenyl diphosphate [cytosol] | several | 5.3.3.2 | SGL_RS11230 | -
ICHORS_TG_forward: Isochorismate synthase | Chorismate [cytosol] + 0.0050749 prot_pool pseudometabolite for unmeasured proteins [autoPACMEN] => Isochorismate [cytosol] | several | 5.4.4.2 | menD [SGL_RS14335] or SGL_RS09915 | -
ICHORS_TG_reverse: Isochorismate synthase | Isochorismate [cytosol] + 0.00624603 prot_pool pseudometabolite for unmeasured proteins [autoPACMEN] => Chorismate [cytosol] | several | 5.4.4.2 | menD [SGL_RS14335] or SGL_RS09915 | -
AOXSr_TG_forward: 8-amino-7-oxononanoate synthase | L-Alanine [cytosol] + H+ [cytosol] + Pimeloyl-CoA [cytosol] + 0.227085 prot_pool pseudometabolite for unmeasured proteins [autoPACMEN] => 8-Amino-7-oxononanoate [cytosol] + CO2 [cytosol] + Coenzyme A [cytosol] | several | 2.3.1.47 | bioF [SGL_RS14860] | -
AOXSr_TG_reverse: 8-amino-7-oxononanoate synthase | 8-Amino-7-oxononanoate [cytosol] + CO2 [cytosol] + Coenzyme A [cytosol] + 0.0397398 prot_pool pseudometabolite for unmeasured proteins [autoPACMEN] => L-Alanine [cytosol] + H+ [cytosol] + Pimeloyl-CoA [cytosol] | several | 2.3.1.47 | bioF [SGL_RS14860] | -